One subsystem of MALME_3M (SysBioChalmers/EnzymeConstrained_humanModels), a genome-scale metabolic model of Homo sapiens: 25 reactions and 7 genes.

1. HMR_4160, EC 3.5.4.16
   GTP + H2O -> 6-[(1S,2R)-1,2-dihydroxy-3-triphosphooxypropyl]-7,8-dihydropterin + formate + H+  (cytosol)
   Genes: GCH1
   Evidence: PMID 10727395

2. HMR_4163, EC 4.2.3.12
   6-[(1S,2R)-1,2-dihydroxy-3-triphosphooxypropyl]-7,8-dihydropterin -> 6-pyruvoyltetrahydropterin + triphosphate  (cytosol)
   Genes: PTS
   Evidence: PMID 7493990

3. HMR_4165, EC 1.1.1.153
   6-pyruvoyltetrahydropterin + 2 H+ + 2 NADPH <-> 2 NADP+ + tetrahydrobiopterin  (cytosol)
   Genes: SPR

4. HMR_4523, EC 1.5.1.34
   dihydrobiopterin + H+ + NADPH <-> NADP+ + tetrahydrobiopterin  (cytosol)
   Genes: QDPR
   Evidence: PMID 7317032

5. HMR_4166, EC 1.1.1.153, 1.1.1.220
   6-pyruvoyltetrahydropterin + H+ + NADPH -> 6-lactoyl-5,6,7,8-tetrahydropterin + NADP+  (cytosol)
   Genes: SPR
   Evidence: PMID 1883349, 2511841

6. HMR_4167, EC 1.1.1.153
   6-lactoyl-5,6,7,8-tetrahydropterin + H+ + NADPH -> NADP+ + tetrahydrobiopterin  (cytosol)
   Genes: SPR
   Evidence: PMID 1883349

7. 2-Amino-4-Hydroxy-6- (Erythro-1, 2, 3-Trihydroxypropyl) Dihydropteridine Triphosphate Phosphohydrolase (Alkaline Optimum), EC 3.1.3.1
   6-[(1S,2R)-1,2-dihydroxy-3-triphosphooxypropyl]-7,8-dihydropterin + 3 H2O -> dihydroneopterin + 2 H+ + 3 Pi  (cytosol)
   Genes: ALPL
   Evidence: PMID 1730777

8. HMR_4817, EC 3.5.4.16
   2,5-diamino-6-(5-triphosphoryl-3,4-trihydroxy-2-oxopentyl)-amino-4-oxopyrimidine <-> 6-[(1S,2R)-1,2-dihydroxy-3-triphosphooxypropyl]-7,8-dihydropterin + H2O  (cytosol)
   Genes: GCH1
   Evidence: PMID 10727395

9. HMR_4833, EC 3.5.4.16
   2,5-diaminopyrimidine nucleoside triphosphate + formate + H+ <-> formamidopyrimidine nucleoside triphosphate + H2O  (cytosol)
   Genes: GCH1
   Evidence: PMID 10727395

10. HMR_4162, EC 3.5.4.16
   GTP + H2O -> 6-[(1S,2R)-1,2-dihydroxy-3-triphosphooxypropyl]-7,8-dihydropterin + formate + H+  (nucleus)
   Genes: GCH1
   Evidence: PMID 10727395

11. HMR_4818, EC 3.5.4.16
   2,5-diamino-6-(5-triphosphoryl-3,4-trihydroxy-2-oxopentyl)-amino-4-oxopyrimidine <-> 6-[(1S,2R)-1,2-dihydroxy-3-triphosphooxypropyl]-7,8-dihydropterin + H2O  (nucleus)
   Genes: GCH1
   Evidence: PMID 10727395

12. HMR_8738, EC 4.2.3.12
   6-[(1S,2R)-1,2-dihydroxy-3-triphosphooxypropyl]-7,8-dihydropterin -> 6-pyruvoyltetrahydropterin + triphosphate  (nucleus)
   Genes: PTS

13. HMR_8739, EC 1.1.1.153
   6-pyruvoyltetrahydropterin + 2 H+ + 2 NADPH -> 2 NADP+ + tetrahydrobiopterin  (nucleus)
   Genes: SPR

14. HMR_4834, EC 3.5.4.16
   2,5-diaminopyrimidine nucleoside triphosphate + formate + H+ <-> formamidopyrimidine nucleoside triphosphate + H2O  (nucleus)
   Genes: GCH1
   Evidence: PMID 10727395

15. HMR_4169, EC 3.5.4.16
   GTP + H2O -> formamidopyrimidine nucleoside triphosphate  (cytosol)
   Genes: GCH1
   Evidence: PMID 10727395

16. HMR_4170, EC 3.5.4.16
   GTP + H2O -> formamidopyrimidine nucleoside triphosphate  (nucleus)
   Genes: GCH1
   Evidence: PMID 10727395

17. HMR_4539, EC 4.2.1.96
   4alpha-hydroxytetrahydrobiopterin <-> H2O + O2-4a-cyclic-tetrahydrobiopterin  (cytosol)
   Genes: PCBD2 or PCBD1
   Evidence: PMID 10727395, 8921004

18. HMR_4541, EC 4.2.1.96
   O2-4a-cyclic-tetrahydrobiopterin <-> quinonoid dihydrobiopterin  (cytosol)
   Genes: PCBD2 or PCBD1

19. HMR_4543, EC 4.2.1.96
   4alpha-hydroxytetrahydrobiopterin <-> H2O + quinonoid dihydrobiopterin  (cytosol)
   Genes: PCBD2 or PCBD1
   Evidence: PMID 1988938, 1355046, 10727395

20. HMR_4540, EC 4.2.1.96
   4alpha-hydroxytetrahydrobiopterin <-> H2O + O2-4a-cyclic-tetrahydrobiopterin  (nucleus)
   Genes: PCBD2 or PCBD1
   Evidence: PMID 10727395, 8921004

21. HMR_4542, EC 4.2.1.96
   O2-4a-cyclic-tetrahydrobiopterin <-> quinonoid dihydrobiopterin  (nucleus)
   Genes: PCBD2 or PCBD1
   Evidence: PMID 8921004

22. HMR_4544, EC 4.2.1.96
   4alpha-hydroxytetrahydrobiopterin <-> H2O + quinonoid dihydrobiopterin  (nucleus)
   Genes: PCBD2 or PCBD1
   Evidence: PMID 1988938, 1355046, 10727395

23. HMR_4835, EC 3.5.4.16
   2,5-diamino-6-(5-triphosphoryl-3,4-trihydroxy-2-oxopentyl)-amino-4-oxopyrimidine <-> 2,5-diaminopyrimidine nucleoside triphosphate  (cytosol)
   Genes: GCH1
   Evidence: PMID 10727395

24. HMR_4836, EC 3.5.4.16
   2,5-diamino-6-(5-triphosphoryl-3,4-trihydroxy-2-oxopentyl)-amino-4-oxopyrimidine <-> 2,5-diaminopyrimidine nucleoside triphosphate  (nucleus)
   Genes: GCH1
   Evidence: PMID 10727395

25. HMR_8538, EC 4.2.1.96
   4alpha-hydroxytetrahydrobiopterin -> dihydrobiopterin + H2O  (cytosol)
   Genes: PCBD2 or PCBD1

Subsystem: Biopterin metabolism